# Metabolic pathways - Sphingobium yanoikuyae (part 8 of 8)
KEGG pathway sya01100
Organism: Sphingobium yanoikuyae (Prokaryotes > Bacteria > Alphaproteobacteria > Sphingobium)
Derived from the reference map by orthology, which does not show that the pathway is active here.

## Further reactions
  Nitroalkane <=> Nitrite. Ethylnitronate + Oxygen + Reduced FMN <=> Acetaldehyde + Nitrite + FMN + H2O (R00025, EC 1.13.12.16). Catalysed by nitronate monooxygenase: A6768_10550, A6768_14145.
  Peptide <=> L-Proline. Peptide + H2O <=> L-Proline + Peptide (R00135, EC 3.4.11.5). Catalysed by proline iminopeptidase: pip (A6768_24060).
  4-Carboxy-4-hydroxy-2-oxoadipate <=> Oxaloacetate. 4-Carboxy-4-hydroxy-2-oxoadipate <=> Oxaloacetate + Pyruvate (R00350, EC 4.1.3.17). Catalysed by 4-hydroxy-4-methyl-2-oxoglutarate aldolase: ligK.
  4-Hydroxy-2-oxoglutarate <=> Glyoxylate. 4-Hydroxy-2-oxoglutarate <=> Pyruvate + Glyoxylate (R00470, EC 4.1.3.42). Catalysed by 2-dehydro-3-deoxyphosphogluconate aldolase / (4S)-4-hydroxy-2-oxoglutarate aldolase: A6768_04465.
  L-Asparagine <=> L-Aspartate. L-Asparagine + H2O <=> L-Aspartate + Ammonia (R00485, EC 3.5.1.1). Catalysed by L-asparaginase: A6768_02260.
  L-Asparagine <=> L-Aspartate. ATP + L-Aspartate + L-Glutamine + H2O <=> AMP + Diphosphate + L-Asparagine + L-Glutamate (R00578, EC 6.3.5.4). Catalysed by asparagine synthase (glutamine-hydrolysing): A6768_05275, A6768_06850, A6768_07320, A6768_13195, A6768_23405.
  ITP <=> IMP. ITP + H2O <=> IMP + Diphosphate (R00720, EC 3.6.1.66). Catalysed by XTP/dITP diphosphohydrolase: rdgB; nucleoside triphosphate diphosphatase: A6768_06835.
  ITP <=> IDP. ATP + IDP <=> ADP + ITP (R00722, EC 2.7.4.6). Catalysed by nucleoside-diphosphate kinase: A6768_01085.
  Ethanol <=> Acetaldehyde. Ethanol + NADP+ <=> Acetaldehyde + NADPH + H+ (R00746, EC 1.1.1.2). Catalysed by alcohol dehydrogenase (NADP+): A6768_09690.
  Ethanol <=> Acetaldehyde. Ethanol + NAD+ <=> Acetaldehyde + NADH + H+ (R00754, EC 1.1.1.1). Catalysed by S-(hydroxymethyl)glutathione dehydrogenase / alcohol dehydrogenase: A6768_05580, A6768_08290; alcohol dehydrogenase, propanol-preferring: A6768_17370.
  ADP-ribose <=> D-Ribose 5-phosphate. ADP-ribose + H2O <=> AMP + D-Ribose 5-phosphate (R01054, EC 3.6.1.13, 3.6.1.-). Catalysed by ADP-ribose diphosphatase: A6768_00300.
  Acyl-[acyl-carrier protein] <=> trans-2,3-Dehydroacyl-[acyl-carrier protein]. Acyl-[acyl-carrier protein] + NADP+ <=> trans-2,3-Dehydroacyl-[acyl-carrier protein] + NADPH + H+ (R01404, EC 1.3.1.10). Catalysed by enoyl-[acyl-carrier protein] reductase I: A6768_23600.
  1,4-beta-D-Xylan <=> D-Xylose. D-Xylose + 1,4-beta-D-Xylan <=> 1,4-beta-D-Xylan + H2O (R01433, EC 3.2.1.37). Catalysed by xylan 1,4-beta-xylosidase: A6768_02665, A6768_12750, A6768_12765, A6768_14000.
  D-Xylose <=> D-Xylonolactone. D-Xylose + NAD+ <=> D-Xylonolactone + NADH + H+ (R01429, EC 1.1.1.175). Catalysed by D-xylose 1-dehydrogenase: A6768_03425.
  D-Xylonolactone <=> D-Xylonate. D-Xylonolactone + H2O <=> D-Xylonate (R02427, EC 3.1.1.110). Catalysed by xylono-1,5-lactonase: A6768_03420, A6768_17790.
  D-Xylonate <=> 2-Dehydro-3-deoxy-D-xylonate. D-Xylonate <=> 2-Dehydro-3-deoxy-D-xylonate + H2O (R02429, EC 4.2.1.82). Catalysed by xylonate dehydratase: A6768_01775.
  D-Xylose <=> D-Xylulose (R01432, EC 5.3.1.5). Catalysed by xylose isomerase: A6768_20310.
  Cob(I)alamin <=> Cobamide coenzyme. ATP + Cob(I)alamin <=> Triphosphate + Cobamide coenzyme (R01492, EC 2.5.1.17). Catalysed by cob(I)alamin adenosyltransferase: A6768_25190; cob(I)alamin adenosyltransferase: cobO.
  Deoxycytidine <=> dCMP. dCMP + H2O <=> Deoxycytidine + Orthophosphate (R01664, EC 3.1.3.5). Catalysed by 5'/3'-nucleotidase: A6768_03325.
  Pyridoxal <=> Pyridoxine. Pyridoxine + NADP+ <=> Pyridoxal + NADPH + H+ (R01708, EC 1.1.1.65). Catalysed by pyridoxine 4-dehydrogenase: A6768_08270, A6768_11370.
  Pyridoxal <=> Pyridoxamine. Pyridoxamine + H2O + Oxygen <=> Pyridoxal + Ammonia + Hydrogen peroxide (R01710, EC 1.4.3.5). Catalysed by pyridoxamine 5'-phosphate oxidase: pdxH.
  Pyridoxal <=> Pyridoxine. Pyridoxine + Oxygen <=> Pyridoxal + Hydrogen peroxide (R01711, EC 1.4.3.5). Catalysed by pyridoxamine 5'-phosphate oxidase: pdxH.
  (R)-S-Lactoylglutathione <=> (R)-Lactate. (R)-S-Lactoylglutathione + H2O <=> Glutathione + (R)-Lactate (R01736, EC 3.1.2.6). Catalysed by hydroxyacylglutathione hydrolase: gloB (A6768_21455), A6768_24235.
  O-Acetyl-L-homoserine <=> L-Homoserine. Acetyl-CoA + L-Homoserine <=> CoA + O-Acetyl-L-homoserine (R01776, EC 2.3.1.31). Catalysed by homoserine O-acetyltransferase/O-succinyltransferase: A6768_06475, A6768_18550; homoserine O-succinyltransferase/O-acetyltransferase: A6768_04735.
  Quinate <=> 3-Dehydroquinate. Quinate + NAD+ <=> 3-Dehydroquinate + NADH + H+ (R01872, EC 1.1.1.24). Catalysed by quinate/shikimate dehydrogenase (NAD+): A6768_16970.
  Quinate <=> 3-Dehydroquinate. Quinate + PQQ <=> PQQH2 + 3-Dehydroquinate (R01873, EC 1.1.5.8). Catalysed by quinate dehydrogenase (quinone): A6768_04825.
  Imidazole-4-acetaldehyde <=> Imidazole-4-acetate. Imidazole-4-acetaldehyde + NAD+ + H2O <=> Imidazole-4-acetate + NADH + H+ (R04065, EC 1.2.1.3). Catalysed by aldehyde dehydrogenase (NAD+): A6768_05950, A6768_10925, A6768_12235, A6768_20465, A6768_20620.
  Arachidonate <=> Phosphatidylcholine. Phosphatidylcholine + H2O <=> 1-Acyl-sn-glycero-3-phosphocholine + Arachidonate (R01317, EC 3.1.1.4). Catalysed by phospholipase A1/A2: A6768_17360.
  Nicotinamide-beta-riboside <=> Nicotinamide D-ribonucleotide. Nicotinamide D-ribonucleotide + H2O <=> Nicotinamide-beta-riboside + Orthophosphate (R02323, EC 3.1.3.5). Catalysed by 5'/3'-nucleotidase: A6768_03325.
  Nicotinamide D-ribonucleotide <=> NAD+. NAD+ + H2O <=> AMP + Nicotinamide D-ribonucleotide (R00103, EC 3.6.1.22, 3.6.1.9). Catalysed by NAD+ diphosphatase: A6768_21550; nucleoside triphosphate diphosphatase: A6768_06835.
  Nicotinamide D-ribonucleotide <=> NAD+. ATP + Nicotinamide D-ribonucleotide <=> Diphosphate + NAD+ (R00137, EC 2.7.7.1, 2.7.7.18). Catalysed by nicotinate-nucleotide adenylyltransferase: A6768_23850; HTH-type transcriptional regulator, transcriptional repressor of NAD biosynthesis genes: A6768_06070.
  Nicotinamide D-ribonucleotide <=> Nicotinate D-ribonucleotide. Nicotinamide D-ribonucleotide + H2O <=> Nicotinate D-ribonucleotide + Ammonia (R02322, EC 3.5.1.42). Catalysed by nicotinamide-nucleotide amidase: A6768_06775, A6768_07450.
  Nicotinamide-beta-riboside <=> Nicotinamide D-ribonucleotide. ATP + Nicotinamide-beta-riboside <=> ADP + Nicotinamide D-ribonucleotide (R02324, EC 2.7.1.22). Catalysed by HTH-type transcriptional regulator, transcriptional repressor of NAD biosynthesis genes: A6768_06070.
  L-Rhamnofuranose <=> L-Rhamnono-1,4-lactone. L-Rhamnofuranose + NAD+ <=> L-Rhamnono-1,4-lactone + NADH + H+ (R03942, EC 1.1.1.173). Catalysed by L-rhamnose 1-dehydrogenase: A6768_21720.
  L-Rhamnonate <=> 2-Dehydro-3-deoxy-L-rhamnonate. L-Rhamnonate <=> 2-Dehydro-3-deoxy-L-rhamnonate + H2O (R03774, EC 4.2.1.90). Catalysed by L-rhamnonate dehydratase: A6768_21730.
  2-Dehydro-3-deoxy-L-rhamnonate <=> 2,4-Diketo-3-deoxy-L-fuconate. 2-Dehydro-3-deoxy-L-rhamnonate + NAD+ <=> 2,4-Diketo-3-deoxy-L-fuconate + NADH + H+ (R11339, EC 1.1.1.401). Catalysed by 2-dehydro-3-deoxy-L-rhamnonate dehydrogenase (NAD+): A6768_21740.
  2,4-Diketo-3-deoxy-L-fuconate <=> (S)-Lactate. 2,4-Diketo-3-deoxy-L-fuconate + H2O <=> (S)-Lactate + Pyruvate (R10691, EC 3.7.1.26). Catalysed by 2,4-didehydro-3-deoxy-L-rhamnonate hydrolase: A6768_21735.
  Deoxycytidine <=> Deoxyuridine. Deoxycytidine + H2O <=> Deoxyuridine + Ammonia (R02485, EC 3.5.4.5). Catalysed by cytidine deaminase: A6768_05460.
  Deoxyuridine <=> dUMP. ATP + Deoxyuridine <=> ADP + dUMP (R02099, EC 2.7.1.21). Catalysed by thymidine kinase: A6768_02940.
  Deoxyuridine <=> dUMP. dUMP + H2O <=> Deoxyuridine + Orthophosphate (R02102, EC 3.1.3.5). Catalysed by 5'/3'-nucleotidase: A6768_03325.
  (R)-S-Lactoylglutathione <=> Methylglyoxal. (R)-S-Lactoylglutathione <=> Glutathione + Methylglyoxal (R02530, EC 4.4.1.5). Catalysed by lactoylglutathione lyase: A6768_05680, A6768_21450.
  beta-D-Fructose 6-phosphate <=> alpha-D-Glucose 6-phosphate. alpha-D-Glucose 6-phosphate <=> beta-D-Fructose 6-phosphate (R02740, EC 5.3.1.9). Catalysed by glucose-6-phosphate isomerase: A6768_08980.
  3-Oxoacyl-[acyl-carrier protein] <=> (3R)-3-Hydroxyacyl-[acyl-carrier protein]. (3R)-3-Hydroxyacyl-[acyl-carrier protein] + NADP+ <=> 3-Oxoacyl-[acyl-carrier protein] + NADPH + H+ (R02767, EC 1.1.1.100). Catalysed by 3-oxoacyl-[acyl-carrier protein] reductase: fabG, A6768_05825, A6768_07925, A6768_11335, A6768_12560, A6768_12575, A6768_12935.
  (3R)-3-Hydroxyacyl-[acyl-carrier protein] <=> trans-2,3-Dehydroacyl-[acyl-carrier protein]. (3R)-3-Hydroxyacyl-[acyl-carrier protein] <=> trans-2,3-Dehydroacyl-[acyl-carrier protein] + H2O (R10208, EC 4.2.1.59). Catalysed by 3-hydroxyacyl-[acyl-carrier-protein] dehydratase: fabZ.
  UDP-N-acetylmuramoyl-L-alanine <=> UDP-N-acetylmuramoyl-L-alanyl-D-glutamate. ATP + UDP-N-acetylmuramoyl-L-alanine + D-Glutamate <=> ADP + Orthophosphate + UDP-N-acetylmuramoyl-L-alanyl-D-glutamate (R02783, EC 6.3.2.9). Catalysed by UDP-N-acetylmuramoylalanine--D-glutamate ligase: murD (A6768_15035).
  UDP-N-acetylmuramoyl-L-alanyl-gamma-D-glutamyl-L-lysine <=> UDPMurNAc(oyl-L-Ala-D-gamma-Glu-L-Lys-D-Ala-D-Ala). ATP + UDP-N-acetylmuramoyl-L-alanyl-gamma-D-glutamyl-L-lysine + D-Alanyl-D-alanine <=> ADP + Orthophosphate + UDPMurNAc(oyl-L-Ala-D-gamma-Glu-L-Lys-D-Ala-D-Ala) (R04573, EC 6.3.2.10). Catalysed by UDP-N-acetylmuramoyl-tripeptide--D-alanyl-D-alanine ligase: A6768_15045.
  UDPMurNAc(oyl-L-Ala-D-gamma-Glu-L-Lys-D-Ala-D-Ala) <=> MurAc(oyl-L-Ala-D-gamma-Glu-L-Lys-D-Ala-D-Ala)-diphospho-undecaprenol. UDPMurNAc(oyl-L-Ala-D-gamma-Glu-L-Lys-D-Ala-D-Ala) + di-trans,poly-cis-Undecaprenyl phosphate <=> UMP + MurAc(oyl-L-Ala-D-gamma-Glu-L-Lys-D-Ala-D-Ala)-diphospho-undecaprenol (R05629, EC 2.7.8.13). Catalysed by phospho-N-acetylmuramoyl-pentapeptide-transferase: A6768_15040.
  MurAc(oyl-L-Ala-D-gamma-Glu-L-Lys-D-Ala-D-Ala)-diphospho-undecaprenol <=> Undecaprenyl-diphospho-N-acetylmuramoyl-(N-acetylglucosamine)-L-alanyl-gamma-D-glutamyl-L-lysyl-D-alanyl-D-alanine. MurAc(oyl-L-Ala-D-gamma-Glu-L-Lys-D-Ala-D-Ala)-diphospho-undecaprenol + UDP-N-acetyl-alpha-D-glucosamine <=> Undecaprenyl-diphospho-N-acetylmuramoyl-(N-acetylglucosamine)-L-alanyl-gamma-D-glutamyl-L-lysyl-D-alanyl-D-alanine + UDP (R05662, EC 2.4.1.227). Catalysed by UDP-N-acetylglucosamine--N-acetylmuramyl-(pentapeptide) pyrophosphoryl-undecaprenol N-acetylglucosamine transferase: murG.
  XTP <=> Xanthosine 5'-phosphate. XTP + H2O <=> Xanthosine 5'-phosphate + Diphosphate (R02720, EC 3.6.1.66). Catalysed by XTP/dITP diphosphohydrolase: rdgB.
  Pantetheine <=> Pantetheine 4'-phosphate. ATP + Pantetheine <=> ADP + Pantetheine 4'-phosphate (R02971, EC 2.7.1.33). Catalysed by type III pantothenate kinase: A6768_03790.
  3-Mercaptolactate <=> Mercaptopyruvate. 3-Mercaptolactate + NAD+ <=> Mercaptopyruvate + NADH + H+ (R03104, EC 1.1.1.27). Catalysed by L-lactate dehydrogenase: A6768_15555.
  UDP-N-acetylmuramoyl-L-alanine <=> UDP-N-acetylmuramate. ATP + UDP-N-acetylmuramate + L-Alanine <=> ADP + Orthophosphate + UDP-N-acetylmuramoyl-L-alanine (R03193, EC 6.3.2.8). Catalysed by UDP-N-acetylmuramate--alanine ligase: A6768_15020.
  4-Trimethylammoniobutanal <=> 4-Trimethylammoniobutanoate. 4-Trimethylammoniobutanal + NAD+ + H2O <=> 4-Trimethylammoniobutanoate + NADH + H+ (R03283, EC 1.2.1.3). Catalysed by aldehyde dehydrogenase (NAD+): A6768_05950, A6768_10925, A6768_12235, A6768_20465, A6768_20620.
  2-Carboxy-2,5-dihydro-5-oxofuran-2-acetate <=> 2-Oxo-2,3-dihydrofuran-5-acetate. 2-Carboxy-2,5-dihydro-5-oxofuran-2-acetate <=> 2-Oxo-2,3-dihydrofuran-5-acetate + CO2 (R03470, EC 4.1.1.44). Catalysed by 4-carboxymuconolactone decarboxylase: A6768_04785, A6768_12300, A6768_21135, A6768_22345.
  3'-AMP <=> Adenosine. 3'-AMP + H2O <=> Adenosine + Orthophosphate (R01562, EC 3.1.3.6). Catalysed by 5'/3'-nucleotidase: A6768_03325.
  3'-UMP <=> Uridine. 3'-UMP + H2O <=> Uridine + Orthophosphate (R01877, EC 3.1.3.6). Catalysed by 5'/3'-nucleotidase: A6768_03325.
  Carbamate <=> Carbamoyl phosphate. ATP + Carbamate <=> ADP + Carbamoyl phosphate (R01395, EC 6.3.5.5). Catalysed by carbamoyl-phosphate synthase large subunit: A6768_03880, A6768_14580; carbamoyl-phosphate synthase small subunit: A6768_03870.
  D-Allose 6-phosphate <=> D-Allulose 6-phosphate (R09030, EC 5.3.1.6). Catalysed by ribose 5-phosphate isomerase B: rpiB.
  L-Selenocysteine <=> L-Alanine + Hydrogen selenide. L-Selenocysteine + Reduced acceptor <=> Hydrogen selenide + L-Alanine + Acceptor (R03599, EC 4.4.1.16). Catalysed by cysteine desulfurase / selenocysteine lyase: A6768_21960.
  Linoleate <=> Phosphatidylcholine. Phosphatidylcholine + H2O <=> 1-Acyl-sn-glycero-3-phosphocholine + Linoleate (R07064, EC 3.1.1.4). Catalysed by phospholipase A1/A2: A6768_17360.
  Phylloquinone <=> Phylloquinol. Phylloquinone + NADH + H+ <=> Phylloquinol + NAD+ (R03816, EC 1.6.5.2). Catalysed by NAD(P)H dehydrogenase (quinone): A6768_05400.
  Glutaminyl-tRNA <=> L-Glutamyl-tRNA(Gln). Glutaminyl-tRNA + L-Glutamate + Orthophosphate + ADP <=> L-Glutamyl-tRNA(Gln) + L-Glutamine + ATP + H2O (R03905, EC 6.3.5.7). Catalysed by aspartyl-tRNA(Asn)/glutamyl-tRNA(Gln) amidotransferase subunit A: A6768_04105, A6768_25285; aspartyl-tRNA(Asn)/glutamyl-tRNA(Gln) amidotransferase subunit B: A6768_04110; aspartyl-tRNA(Asn)/glutamyl-tRNA(Gln) amidotransferase subunit C: A6768_04100.
  3'-CMP <=> Cytidine. 3'-CMP + H2O <=> Cytidine + Orthophosphate (R02370, EC 3.1.3.6). Catalysed by 5'/3'-nucleotidase: A6768_03325.
  3-Hydroxyisovaleryl-CoA <=> 3-Methylcrotonyl-CoA. 3-Hydroxyisovaleryl-CoA <=> 3-Methylcrotonyl-CoA + H2O (R04137, EC 4.2.1.17). Catalysed by enoyl-CoA hydratase: A6768_04575; 3-hydroxyacyl-CoA dehydrogenase / enoyl-CoA hydratase / 3-hydroxybutyryl-CoA epimerase: A6768_04540, A6768_22690.
  Globoside <=> alpha-D-Galactosyl-(1->4)-beta-D-galactosyl-(1->4)-beta-D-glucosyl-(1<->1)-ceramide. alpha-D-Galactosyl-(1->4)-beta-D-galactosyl-(1->4)-beta-D-glucosyl-(1<->1)-ceramide + N-Acetyl-D-galactosamine <=> Globoside + H2O (R04184, EC 3.2.1.52). Catalysed by hexosaminidase: A6768_06370.
  alpha-D-Galactosyl-(1->4)-beta-D-galactosyl-(1->4)-beta-D-glucosyl-(1<->1)-ceramide <=> Lactosylceramide. alpha-D-Galactosyl-(1->4)-beta-D-galactosyl-(1->4)-beta-D-glucosyl-(1<->1)-ceramide + H2O <=> D-Galactose + Lactosylceramide (R03618, EC 3.2.1.22). Catalysed by alpha-galactosidase: A6768_10900, A6768_12780, A6768_14170.
  (2S,3S)-3-Hydroxy-2-methylbutanoyl-CoA <=> 2-Methylacetoacetyl-CoA. (2S,3S)-3-Hydroxy-2-methylbutanoyl-CoA + NAD+ <=> 2-Methylacetoacetyl-CoA + NADH + H+ (R04203, EC 1.1.1.35). Catalysed by 3-hydroxyacyl-CoA dehydrogenase / enoyl-CoA hydratase / 3-hydroxybutyryl-CoA epimerase: A6768_04540, A6768_22690.
  (2S,3S)-3-Hydroxy-2-methylbutanoyl-CoA <=> 2-Methylbut-2-enoyl-CoA. (2S,3S)-3-Hydroxy-2-methylbutanoyl-CoA <=> 2-Methylbut-2-enoyl-CoA + H2O (R04204, EC 4.2.1.17). Catalysed by enoyl-CoA hydratase: A6768_04575; 3-hydroxyacyl-CoA dehydrogenase / enoyl-CoA hydratase / 3-hydroxybutyryl-CoA epimerase: A6768_04540, A6768_22690.
  2-Methylbut-2-enoyl-CoA <=> (S)-2-Methylbutanoyl-CoA. (S)-2-Methylbutanoyl-CoA + Acceptor <=> 2-Methylbut-2-enoyl-CoA + Reduced acceptor (R03172, EC 1.3.8.7). Catalysed by acyl-CoA dehydrogenase: A6768_05820, A6768_07940, A6768_11860, A6768_22200.
  2-Hydroxy-2-hydropyrone-4,6-dicarboxylate <=> 2-Pyrone-4,6-dicarboxylate. 2-Hydroxy-2-hydropyrone-4,6-dicarboxylate + NAD+ <=> 2-Pyrone-4,6-dicarboxylate + NADH + H+ (R04278, EC 1.1.1.312). Catalysed by 2-hydroxy-4-carboxymuconate semialdehyde hemiacetal dehydrogenase: A6768_17470.
  2-Pyrone-4,6-dicarboxylate <=> (1E)-4-Oxobut-1-ene-1,2,4-tricarboxylate. 2-Pyrone-4,6-dicarboxylate + H2O <=> (1E)-4-Oxobut-1-ene-1,2,4-tricarboxylate (R04277, EC 3.1.1.57). Catalysed by 2-pyrone-4,6-dicarboxylate lactonase: A6768_17510.
  (1E)-4-Oxobut-1-ene-1,2,4-tricarboxylate <=> (1E,3E)-4-Hydroxybuta-1,3-diene-1,2,4-tricarboxylate (R07839, EC 5.3.2.8). Catalysed by 4-oxalomesaconate tautomerase: A6768_17505.
  2-Hydroxy-2-hydropyrone-4,6-dicarboxylate <=> 2-Pyrone-4,6-dicarboxylate. 2-Hydroxy-2-hydropyrone-4,6-dicarboxylate + NADP+ <=> 2-Pyrone-4,6-dicarboxylate + NADPH + H+ (R04279, EC 1.1.1.312). Catalysed by 2-hydroxy-4-carboxymuconate semialdehyde hemiacetal dehydrogenase: A6768_17470.
  4-Hydroxyphenylethanol <=> 4-Hydroxyphenylacetaldehyde. 4-Hydroxyphenylethanol + NAD+ <=> 4-Hydroxyphenylacetaldehyde + NADH + H+ (R04304, EC 1.1.1.90). Catalysed by aryl-alcohol dehydrogenase: A6768_11850.
  4-Carboxy-4-hydroxy-2-oxoadipate <=> (1E)-4-Oxobut-1-ene-1,2,4-tricarboxylate. 4-Carboxy-4-hydroxy-2-oxoadipate <=> (1E)-4-Oxobut-1-ene-1,2,4-tricarboxylate + H2O (R04478, EC 4.2.1.83). Catalysed by 4-oxalmesaconate hydratase: A6768_17485.
  N-Acetyl-D-galactosaminyl-(N-acetylneuraminyl)-D-galactosyl-D-glucosylceramide <=> GM3. N-Acetyl-D-galactosaminyl-(N-acetylneuraminyl)-D-galactosyl-D-glucosylceramide + H2O <=> GM3 + N-Acetyl-D-galactosamine (R04586, EC 3.2.1.52). Catalysed by hexosaminidase: A6768_06370.
  3-(3-Hydroxyphenyl)propanoic acid <=> 3-(2,3-Dihydroxyphenyl)propanoate. 3-(3-Hydroxyphenyl)propanoic acid + Oxygen + NADH + H+ <=> 3-(2,3-Dihydroxyphenyl)propanoate + H2O + NAD+ (R06786, EC 1.14.13.127). Catalysed by 3-(3-hydroxy-phenyl)propionate hydroxylase: A6768_17410.
  Phenylpropanoate <=> cis-3-(Carboxy-ethyl)-3,5-cyclo-hexadiene-1,2-diol. Phenylpropanoate + Oxygen + NADH + H+ <=> cis-3-(Carboxy-ethyl)-3,5-cyclo-hexadiene-1,2-diol + NAD+ (R06782, EC 1.14.12.19). Catalysed by 3-phenylpropionate/trans-cinnamate dioxygenase ferredoxin reductase component: A6768_04750, A6768_12025, A6768_16750; 3-phenylpropionate/trans-cinnamate dioxygenase ferredoxin component: A6768_22170, A6768_25430.
  5-Hydroxyindoleacetaldehyde <=> 5-Hydroxyindoleacetate. 5-Hydroxyindoleacetaldehyde + NAD+ + H2O <=> 5-Hydroxyindoleacetate + H+ + NADH (R04903, EC 1.2.1.3). Catalysed by aldehyde dehydrogenase (NAD+): A6768_05950, A6768_10925, A6768_12235, A6768_20465, A6768_20620.
  L-Selenocystathionine <=> Selenohomocysteine. L-Selenocystathionine + H2O <=> Selenohomocysteine + Ammonia + Pyruvate (R04941, EC 4.4.1.13). Catalysed by cysteine-S-conjugate beta-lyase: metC.
  Selenohomocysteine <=> L-Selenomethionine. Selenohomocysteine + 5-Methyltetrahydropteroyltri-L-glutamate <=> L-Selenomethionine + Tetrahydropteroyltri-L-glutamate (R09365, EC 2.1.1.13, 2.1.1.14). Catalysed by 5-methyltetrahydrofolate--homocysteine methyltransferase: A6768_00645, metH; 5-methyltetrahydropteroyltriglutamate--homocysteine methyltransferase: A6768_19455.
  L-Selenomethionine <=> Methaneselenol. L-Selenomethionine + H2O <=> Methaneselenol + Ammonia + 2-Oxobutanoate (R04770, EC 4.4.1.11). Catalysed by methionine-gamma-lyase: A6768_20990.
  L-Selenomethionine <=> Selenomethionyl-tRNA(Met). ATP + L-Selenomethionine + tRNA(Met) <=> AMP + Diphosphate + Selenomethionyl-tRNA(Met) (R04773, EC 6.1.1.10). Catalysed by methionyl-tRNA synthetase: A6768_07145.
  GA2 <=> Lactosylceramide. GA2 + H2O <=> Lactosylceramide + N-Acetyl-D-galactosamine (R03492, EC 3.2.1.52). Catalysed by hexosaminidase: A6768_06370.
  Guanosine 3'-phosphate <=> Guanosine. Guanosine 3'-phosphate + H2O <=> Guanosine + Orthophosphate (R02148, EC 3.1.3.6). Catalysed by 5'/3'-nucleotidase: A6768_03325.
  Ethanol <=> Acetaldehyde. Ethanol + 2 Ferricytochrome c <=> 2 Ferrocytochrome c + Acetaldehyde + 2 H+ (R05198, EC 1.1.2.8). Catalysed by alcohol dehydrogenase (cytochrome c): A6768_17060.
  trans-3-Chloroacrylic acid <=> trans-3-Chloroallyl aldehyde. trans-3-Chloroallyl aldehyde + H2O <=> trans-3-Chloroacrylic acid + 2 H+ (R05237, EC 1.2.1.3). Catalysed by aldehyde dehydrogenase (NAD+): A6768_05950, A6768_10925, A6768_12235, A6768_20465, A6768_20620.
  trans-3-Chloroallyl aldehyde <=> trans-3-Chloro-2-propene-1-ol. trans-3-Chloro-2-propene-1-ol + NAD+ <=> trans-3-Chloroallyl aldehyde + NADH + H+ (R05233, EC 1.1.1.1). Catalysed by S-(hydroxymethyl)glutathione dehydrogenase / alcohol dehydrogenase: A6768_05580, A6768_08290; alcohol dehydrogenase, propanol-preferring: A6768_17370.
  cis-3-Chloroacrylic acid <=> cis-3-Chloroallyl aldehyde. cis-3-Chloroallyl aldehyde + H2O <=> cis-3-Chloroacrylic acid + 2 H+ (R05238, EC 1.2.1.3). Catalysed by aldehyde dehydrogenase (NAD+): A6768_05950, A6768_10925, A6768_12235, A6768_20465, A6768_20620.
  cis-3-Chloroallyl aldehyde <=> cis-3-Chloro-2-propene-1-ol. cis-3-Chloro-2-propene-1-ol + NAD+ <=> cis-3-Chloroallyl aldehyde + NADH + H+ (R05234, EC 1.1.1.1). Catalysed by S-(hydroxymethyl)glutathione dehydrogenase / alcohol dehydrogenase: A6768_05580, A6768_08290; alcohol dehydrogenase, propanol-preferring: A6768_17370.
  Chloroacetic acid <=> Chloroacetaldehyde. Chloroacetaldehyde + NAD+ + H2O <=> Chloroacetic acid + NADH + H+ (R05286, EC 1.2.1.3). Catalysed by aldehyde dehydrogenase (NAD+): A6768_05950, A6768_10925, A6768_12235, A6768_20465, A6768_20620.
  Chloroacetaldehyde <=> 2-Chloroethanol. 2-Chloroethanol + 2 Ferricytochrome c <=> Chloroacetaldehyde + 2 Ferrocytochrome c + 2 H+ (R05285, EC 1.1.2.8). Catalysed by alcohol dehydrogenase (cytochrome c): A6768_17060.
  Adipyl-CoA <=> 5-Carboxy-2-pentenoyl-CoA. Adipyl-CoA + FAD <=> 5-Carboxy-2-pentenoyl-CoA + FADH2 (R06943, EC 1.3.99.-). Catalysed by acyl-CoA dehydrogenase: A6768_05905.
  cis-2-Chloro-4-carboxymethylenebut-2-en-1,4-olide <=> 2-Chloromaleylacetate. cis-2-Chloro-4-carboxymethylenebut-2-en-1,4-olide + H2O <=> 2-Chloromaleylacetate (R05511, EC 3.1.1.45). Catalysed by carboxymethylenebutenolidase: A6768_11125, A6768_21065, A6768_23915.
  D-Galactarate <=> 5-Dehydro-4-deoxy-D-glucarate. D-Galactarate <=> 5-Dehydro-4-deoxy-D-glucarate + H2O (R05608, EC 4.2.1.42). Catalysed by L-talarate/galactarate dehydratase: A6768_07000.
  Cobalt-precorrin 3 <=> Cobalt-precorrin 4. Cobalt-precorrin 3 + S-Adenosyl-L-methionine <=> Cobalt-precorrin 4 + S-Adenosyl-L-homocysteine (R05809, EC 2.1.1.131). Catalysed by precorrin-3B C17-methyltransferase / cobalt-factor III methyltransferase: cobJ.
  L-Allothreonine <=> Glycine. L-Allothreonine <=> Glycine + Acetaldehyde (R06171, EC 4.1.2.48). Catalysed by threonine aldolase: A6768_14835, A6768_21985.
  1-(1-Alkenyl)-sn-glycero-3-phosphoethanolamine <=> O-1-Alk-1-enyl-2-acyl-sn-glycero-3-phosphoethanolamine. O-1-Alk-1-enyl-2-acyl-sn-glycero-3-phosphoethanolamine + H2O <=> 1-(1-Alkenyl)-sn-glycero-3-phosphoethanolamine + Carboxylate (R07379, EC 3.1.1.4). Catalysed by phospholipase A1/A2: A6768_17360.
  2-Fluorobenzoate <=> 2-Fluorocyclohexadiene-cis,cis-1,2-diol-1-carboxylate. 2-Fluorobenzoate + NADH + H+ + Oxygen <=> 2-Fluorocyclohexadiene-cis,cis-1,2-diol-1-carboxylate + NAD+ (R08100, EC 1.14.12.10). Catalysed by benzoate/toluate 1,2-dioxygenase subunit alpha: A6768_16790; benzoate/toluate 1,2-dioxygenase subunit beta: benB.
  3-Fluorobenzoate <=> 5-Fluorocyclohexadiene-cis,cis-1,2-diol-1-carboxylate. 3-Fluorobenzoate + NADH + H+ + Oxygen <=> 5-Fluorocyclohexadiene-cis,cis-1,2-diol-1-carboxylate + NAD+ (R08109, EC 1.14.12.10). Catalysed by benzoate/toluate 1,2-dioxygenase subunit alpha: A6768_16790; benzoate/toluate 1,2-dioxygenase subunit beta: benB.
  5-Fluorocyclohexadiene-cis,cis-1,2-diol-1-carboxylate <=> 4-Fluorocatechol. 5-Fluorocyclohexadiene-cis,cis-1,2-diol-1-carboxylate + NAD+ <=> 4-Fluorocatechol + NADH + CO2 + H+ (R08112, EC 1.3.1.25). Catalysed by dihydroxycyclohexadiene carboxylate dehydrogenase: benD.
  4-Fluorocatechol <=> 3-Fluoro-cis,cis-muconate. 4-Fluorocatechol + Oxygen <=> 3-Fluoro-cis,cis-muconate (R08115, EC 1.13.11.1). Catalysed by catechol 1,2-dioxygenase: A6768_16795.
  3-Fluoro-cis,cis-muconate <=> 4-Fluoromuconolactone (R08116, EC 5.5.1.1). Catalysed by muconate cycloisomerase: A6768_16805.
  4-Fluoromuconolactone <=> 2-Maleylacetate. 4-Fluoromuconolactone + H2O <=> 2-Maleylacetate + Hydrofluoric acid (R08121, EC 3.1.1.45). Catalysed by carboxymethylenebutenolidase: A6768_11125, A6768_21065, A6768_23915.
  4-Fluorobenzoate <=> 4-Fluorocyclohexadiene-cis,cis-1,2-diol-1-carboxylate. 4-Fluorobenzoate + NADH + H+ + Oxygen <=> 4-Fluorocyclohexadiene-cis,cis-1,2-diol-1-carboxylate + NAD+ (R08110, EC 1.14.12.10). Catalysed by benzoate/toluate 1,2-dioxygenase subunit alpha: A6768_16790; benzoate/toluate 1,2-dioxygenase subunit beta: benB.
  4-Fluorocyclohexadiene-cis,cis-1,2-diol-1-carboxylate <=> 4-Fluorocatechol. 4-Fluorocyclohexadiene-cis,cis-1,2-diol-1-carboxylate + NAD+ <=> 4-Fluorocatechol + NADH + CO2 + H+ (R08113, EC 1.3.1.25). Catalysed by dihydroxycyclohexadiene carboxylate dehydrogenase: benD.
  Linamarin <=> Acetone cyanohydrin. Linamarin + H2O <=> Acetone cyanohydrin + beta-D-Glucose (R10040, EC 3.2.1.21). Catalysed by beta-glucosidase: A6768_03480, A6768_03485, A6768_07030, A6768_12835, A6768_25620; beta-glucosidase: A6768_17280, A6768_17440.
  2-Dehydro-3-deoxy-L-fuconate <=> 2,4-Diketo-3-deoxy-L-fuconate. 2-Dehydro-3-deoxy-L-fuconate + NAD+ <=> 2,4-Diketo-3-deoxy-L-fuconate + NADH + H+ (R10690, EC 1.1.1.434). Catalysed by 2-dehydro-3-deoxy-L-fuconate 4-dehydrogenase: A6768_17215, A6768_20185.
  L-Rhamnose <=> L-Rhamnono-1,4-lactone. L-Rhamnose + NADP+ <=> L-Rhamnono-1,4-lactone + NADPH + H+ (R10788, EC 1.1.1.377, 1.1.1.378). Catalysed by L-rhamnose 1-dehydrogenase: A6768_21720.
  (S)-2-Aminobutanoate <=> 2-Oxobutanoate. (S)-2-Aminobutanoate + 2-Oxoglutarate <=> 2-Oxobutanoate + L-Glutamate (R10991, EC 2.6.1.42). Catalysed by branched-chain amino acid aminotransferase: A6768_21990.
  (S)-2-Aminobutanoate <=> gamma-L-Glutamyl-L-2-aminobutyrate. ATP + L-Glutamate + (S)-2-Aminobutanoate <=> ADP + Orthophosphate + gamma-L-Glutamyl-L-2-aminobutyrate (R10993, EC 6.3.2.2). Catalysed by glutamate---cysteine ligase: A6768_21500.
  gamma-L-Glutamyl-L-2-aminobutyrate <=> Ophthalmate. ATP + gamma-L-Glutamyl-L-2-aminobutyrate + Glycine <=> ADP + Orthophosphate + Ophthalmate (R10994, EC 6.3.2.3). Catalysed by glutathione synthase: A6768_00460.
  L-Rhamnose <=> L-Rhamnono-1,4-lactone. L-Rhamnose + NAD+ <=> L-Rhamnono-1,4-lactone + NADH + H+ (R10995, EC 1.1.1.378). Catalysed by L-rhamnose 1-dehydrogenase: A6768_21720.
  H. pylori KDO2-lipid IVA <=> Stearoyl-KDO2-lipid IVA. Octadecanoyl-[acyl-carrier protein] + H. pylori KDO2-lipid IVA <=> Stearoyl-KDO2-lipid IVA + Acyl-carrier protein (R12193, EC 2.3.1.-). Catalysed by Kdo2-lipid IVA lauroyltransferase/acyltransferase: A6768_13515.
  Acyl-[acyl-carrier protein] <=> Acyl phosphate. Acyl-[acyl-carrier protein] + Orthophosphate <=> Acyl phosphate + Acyl-carrier protein (R12240, EC 2.3.1.274). Catalysed by phosphate acyltransferase: A6768_24250.
  Daidzin <=> Daidzein. Daidzin + H2O <=> Daidzein + beta-D-Glucose (R13051, EC 3.2.1.21). Catalysed by beta-glucosidase: A6768_03480, A6768_03485, A6768_07030, A6768_12835, A6768_25620; beta-glucosidase: A6768_17280, A6768_17440.
  Acyl-[acyl-carrier protein] + Malonyl-[acyl-carrier protein] <=> 3-Oxoacyl-[acyl-carrier protein] + CO2 + Acyl-carrier protein (R02768, EC 2.3.1.179). Catalysed by 3-oxoacyl-[acyl-carrier-protein] synthase II: fabF.

## Other genes on the map
  petA (A6768_15975): ubiquinol-cytochrome c reductase iron-sulfur subunit [K00411; EC 7.1.1.8]
  A6768_15970: cytochrome b [K00412]
  A6768_15965: cytochrome c1 [K00413]
  A6768_14090: cytochrome bd-I oxidase subunit CydX [K00424; EC 7.1.1.7]
  A6768_09720: F0F1 ATP synthase subunit A [K02108]
  A6768_09705: F0F1 ATP synthase subunit B [K02109]
  A6768_09710: ATPase [K02109]
  A6768_09715: F0F1 ATP synthase subunit C [K02110]
  A6768_01295: F0F1 ATP synthase subunit alpha [K02111; EC 7.1.2.2, 7.2.2.1]
  atpD (A6768_01280): F0F1 ATP synthase subunit beta [K02112; EC 7.1.2.2, 7.2.2.1]
  A6768_01300: F0F1 ATP synthase subunit delta [K02113]
  atpC (A6768_01275): ATP synthase F1 subunit epsilon [K02114]
  A6768_01285: F0F1 ATP synthase subunit gamma [K02115]
  A6768_18275: cytochrome c oxidase assembly protein [K02258]
  ctaD (A6768_18285): cytochrome c oxidase subunit I [K02274; EC 7.1.1.9]
  coxB (A6768_18290): cytochrome c oxidase subunit II [K02275; EC 7.1.1.9]
  A6768_22655: cytochrome B [K02275; EC 7.1.1.9]
  A6768_18270: cytochrome c oxidase subunit 3 [K02276; EC 7.1.1.9]
  cyoC (A6768_14465): cytochrome o ubiquinol oxidase subunit III [K02299]
  cyoD (A6768_14470): cytochrome o ubiquinol oxidase subunit IV [K02300]
  A6768_15055: peptidoglycan glycosyltransferase [K03587; EC 3.4.16.4]
  A6768_10595: monofunctional biosynthetic peptidoglycan transglycosylase [K03814; EC 2.4.99.28]
  A6768_04840: FAD-dependent oxidoreductase [K03885; EC 1.6.5.9]
  A6768_06125: penicillin-binding protein [K05366; EC 2.4.99.28, 3.4.16.4]
  A6768_21095: penicillin-binding protein [K05366; EC 2.4.99.28, 3.4.16.4]
  A6768_24590: penicillin-binding protein [K05366; EC 2.4.99.28, 3.4.16.4]
  mrdA (A6768_05980): penicillin-binding protein 2 [K05515; EC 3.4.16.4]
  A6768_07160: D-alanyl-D-alanine carboxypeptidase [K07258; EC 3.4.16.4]
  A6768_02300: cytochrome c family protein [K08738]
  A6768_05890: cytochrome c family protein [K08738]
  A6768_20790: cytochrome C [K08738]
  A6768_22510: cytochrome C [K08738]
  A6768_22650: cytochrome ubiquinol oxidase subunit I [K15408; EC 7.1.1.9]
  A6768_14800: epimerase [K28561; EC 1.-.-.-]
  A6768_17210: hypothetical protein [K29028; EC 5.1.3.29]

## Modules complete in this genome
  Valine/isoleucine biosynthesis, pyruvate => valine / 2-oxobutanoate => isoleucine (M00019)
  Serine biosynthesis, glycerate-3P => serine (M00020)
  Cysteine biosynthesis, serine => cysteine (M00021)
  Shikimate pathway, phosphoenolpyruvate + erythrose-4P => chorismate (M00022)
  Tryptophan biosynthesis, chorismate => tryptophan (M00023)
  Phenylalanine biosynthesis, chorismate => phenylpyruvate => phenylalanine (M00024)
  Tetrahydrofolate biosynthesis, GTP => THF (M00126)
  Histidine biosynthesis, PRPP => histidine (M00026)
  Ornithine biosynthesis, glutamate => ornithine (M00028)
  De novo purine biosynthesis, PRPP + glutamine => IMP (M00048)
  Adenine ribonucleotide biosynthesis, IMP => ADP,ATP (M00049)
  Guanine ribonucleotide biosynthesis, IMP => GDP,GTP (M00050)
  Pyrimidine ribonucleotide biosynthesis, UMP => UDP/UTP,CDP/CTP (M00052)
  Ectoine biosynthesis, aspartate => ectoine (M00033)
  Deoxyribonucleotide biosynthesis, ADP/GDP/CDP/UDP => dATP/dGTP/dCTP/dUTP (M00053)
  Tyrosine biosynthesis, chorismate => arogenate => tyrosine (M00040)
  beta-Oxidation, acyl-CoA synthesis (M00086)
  Glucuronate degradation, glucuronate => pyruvate + glyceraldehyde-3P (M00061)
  Cytochrome bd ubiquinol oxidase (M00153)
  Tyrosine degradation, tyrosine => homogentisate (M00044)
  Histidine degradation, histidine => N-formiminoglutamate => glutamate (M00045)
  NADH:quinone oxidoreductase, prokaryotes (M00144)
  Succinate dehydrogenase, prokaryotes (M00149)
  Citrate cycle, first carbon oxidation, oxaloacetate => 2-oxoglutarate (M00010)
  Citrate cycle, second carbon oxidation, 2-oxoglutarate => oxaloacetate (M00011)
  Glyoxylate cycle (M00012)
  Glycolysis, core module involving three-carbon compounds (M00002)
  Gluconeogenesis, oxaloacetate => fructose-6P (M00003)
  PRPP biosynthesis, ribose-5P => PRPP (M00005)
  NAD biosynthesis, aspartate => quinolinate => NAD (M00115)
  Glutathione biosynthesis, glutamate => glutathione (M00118)
  Pentose phosphate pathway, non-oxidative phase, fructose-6P => ribose-5P (M00007)
  Entner-Doudoroff pathway, glucose-6P => glyceraldehyde-3P + pyruvate (M00008)
  Citrate cycle (TCA cycle, Krebs cycle) (M00009)
  Proline biosynthesis, glutamate => proline (M00015)
  Lysine biosynthesis, succinyl-DAP pathway, aspartate => lysine (M00016)
  Threonine biosynthesis, aspartate => homoserine => threonine (M00018)
  Coenzyme A biosynthesis, pantothenate => CoA (M00120)
  Cobalamin biosynthesis, cobyrinate a,c-diamide => cobalamin (M00122)
  Biotin biosynthesis, pimeloyl-ACP/CoA => biotin (M00123)
  Lycopene biosynthesis, geranylgeranyl-PP => lycopene (M00097)
  Propanoyl-CoA metabolism, propanoyl-CoA => succinyl-CoA (M00741)
  Assimilatory sulfate reduction, sulfate => H2S (M00176)
  Cytochrome bc1 complex respiratory unit (M00151)
  Cytochrome c oxidase, prokaryotes (M00155)
  UDP-Glc biosynthesis, Glc => UDP-Glc (M00549)
  Glycine cleavage system (M00621)
  Cytochrome o ubiquinol oxidase (M00417)
  Assimilatory nitrate reduction, nitrate => ammonia (M00531)
  Trehalose biosynthesis, D-glucose-1P => trehalose (M00565)
  Catechol ortho-cleavage, catechol => 3-oxoadipate (M00568)
  Isoleucine biosynthesis, threonine => 2-oxobutanoate => isoleucine (M00570)
  F-type ATPase, prokaryotes and chloroplasts (M00157)
  Leucine biosynthesis, 2-oxoisovalerate => 2-oxoisocaproate (M00432)
  Fatty acid biosynthesis, initiation (M00082)
  Fatty acid biosynthesis, elongation (M00083)
  CAM (Crassulacean acid metabolism), dark (M00168)
  Pyruvate oxidation, pyruvate => acetyl-CoA (M00307)
  beta-Oxidation (M00087)
  Phosphatidylcholine (PC) biosynthesis, PE => PC (M00091)
  Phosphatidylethanolamine (PE) biosynthesis, PA => PS => PE (M00093)
  CAM (Crassulacean acid metabolism), light (M00169)
  Arginine biosynthesis, ornithine => arginine (M00844)
  Glycogen degradation, glycogen => glucose-6P (M00855)
  Glycogen biosynthesis, glucose-1P => glycogen/starch (M00854)
  Lipoic acid biosynthesis, plants and bacteria, octanoyl-ACP => dihydrolipoyl-E2/H (M00881)
  Molybdenum cofactor biosynthesis, GTP => molybdenum cofactor (M00880)
  Pyrimidine deoxyribonucleotide biosynthesis, UDP => dTTP (M00938)
  Proline degradation, proline => glutamate (M00970)
  Cobalamin biosynthesis, aerobic, uroporphyrinogen III => precorrin 2 => cobyrinate a,c-diamide (M00925)
  UDP-GlcNAc biosynthesis, prokaryotes, Fru-6P => UDP-GlcNAc (M00909)
  Adenine ribonucleotide degradation, AMP => Urate (M00958)
  UDP-MurNAc biosynthesis, Fru-6P => UDP-MurNAc (M00995)
  UDP-GlcA/GalA biosynthesis, UDP-Glc => UDP-GlcA => UDP-GalA (M00999)
  UDP-ManNAcA biosynthesis, UDP-GlcNAc => UDP-ManNAcA (M01014)
  Zeaxanthin biosynthesis, lycopene => beta-carotene => zeaxanthin (M01045)
  GDP-Man biosynthesis, Fru-6P => GDP-Man (M01000)
